SRR9220446.asm1 (Gibbons-Lab/2021_microbiome_course_data): Folate biosynthesis
Organism: an organism or community that the file does not name
5 reactions and 5 genes.
The model file names no subsystems; reactions are grouped by the subsystem or pathway that their identifiers have in BiGG, VMH, KEGG or MetaCyc, so a group may be only a fragment of its pathway.

reaction | equation | compartment | EC | gene rule | PMID
Dihydrofolate:NAD+ oxidoreductase | Folate + H+ + NADH => 7,8-Dihydrofolate + NAD+ | cytosol | 1.5.1.3 | k141_104_224 or k141_111_344 | -
Dihydroneopterin aldolase | Dihydroneopterin => 2 Amino 4 hydroxy 6 hydroxymethyl 7 8 dihydropteridine + Glycolaldehyde | cytosol | - | k141_104_314 or k141_111_68 | -
Dihydropteroate synthase | 2 Amino 4 hydroxy 6 hydroxymethyl 7 8 dihydropteridine + 4-Aminobenzoate => Dihydropteroate + H2O | cytosol | - | k141_112_91 | -
5,6,7,8-Tetrahydrofolate:NAD+ oxidoreductase | Folate + 2 H+ + 2 NADH => 2 NAD+ + 5,6,7,8-Tetrahydrofolate | cytosol | 1.5.1.3 | k141_104_224 or k141_111_344 | -
5,6,7,8-Tetrahydrofolate:NADP+ oxidoreductase | Folate + 2 H+ + 2 NADPH => 2 NADP+ + 5,6,7,8-Tetrahydrofolate | cytosol | 1.5.1.3 | k141_104_224 or k141_111_344 | -